Pathway: 2-Oxocarboxylic acid metabolism - Pseudoduganella flava
KEGG pathway mfla01210
Organism: Pseudoduganella flava (Prokaryotes > Bacteria > Betaproteobacteria > Pseudoduganella)
Genes are placed on KEGG's reference pathway by orthology. The organism may not use every step.
Class: Pathway map

[Valine/isoleucine biosynthesis, pyruvate => valine / 2-oxobutanoate => isoleucine (module M00019, complete in this genome)]
Step 1: Pyruvate => (S)-2-Acetolactate. (S)-2-Acetolactate + CO2 <=> 2 Pyruvate (R00226, EC 2.2.1.6). Catalysed by acetolactate synthase I/II/III large subunit: GO485_01865, GO485_07345, GO485_20920; acetolactate synthase I/III small subunit: ilvN (GO485_07340).
Step 2: (S)-2-Acetolactate <=> 3-Hydroxy-3-methyl-2-oxobutanoic acid (R05071, EC 1.1.1.86). Catalysed by ketol-acid reductoisomerase: ilvC (GO485_07335).
Step 3: 3-Hydroxy-3-methyl-2-oxobutanoic acid => (R)-2,3-Dihydroxy-3-methylbutanoate. (R)-2,3-Dihydroxy-3-methylbutanoate + NADP+ <=> 3-Hydroxy-3-methyl-2-oxobutanoic acid + NADPH + H+ (R04440, EC 1.1.1.86). Catalysed by ketol-acid reductoisomerase: ilvC.
  Alternative to steps 2-3: (S)-2-Acetolactate => (R)-2,3-Dihydroxy-3-methylbutanoate. (R)-2,3-Dihydroxy-3-methylbutanoate + NADP+ <=> (S)-2-Acetolactate + NADPH + H+ (R04439, EC 1.1.1.86). Catalysed by ketol-acid reductoisomerase: ilvC.
Step 4: (R)-2,3-Dihydroxy-3-methylbutanoate => 3-Methyl-2-oxobutanoic acid. (R)-2,3-Dihydroxy-3-methylbutanoate <=> 3-Methyl-2-oxobutanoic acid + H2O (R04441, EC 4.2.1.9). Catalysed by dihydroxy-acid dehydratase: ilvD (GO485_10335).
Step 5: 3-Methyl-2-oxobutanoic acid <=> L-Valine. L-Valine + 2-Oxoglutarate <=> 3-Methyl-2-oxobutanoic acid + L-Glutamate (R01214, EC 2.6.1.42). Catalysed by branched-chain amino acid aminotransferase: GO485_05695.
Step 6: New starting compound: 2-Oxobutanoate => (S)-2-Aceto-2-hydroxybutanoate. Pyruvate + 2-Oxobutanoate <=> (S)-2-Aceto-2-hydroxybutanoate + CO2 (R08648, EC 2.2.1.6). Catalysed by acetolactate synthase I/II/III large subunit: GO485_01865, GO485_07345, GO485_20920; acetolactate synthase I/III small subunit: ilvN.
Step 7: (S)-2-Aceto-2-hydroxybutanoate <=> (R)-3-Hydroxy-3-methyl-2-oxopentanoate (R05069, EC 1.1.1.86). Catalysed by ketol-acid reductoisomerase: ilvC.
Step 8: (R)-3-Hydroxy-3-methyl-2-oxopentanoate => (R)-2,3-Dihydroxy-3-methylpentanoate. (R)-2,3-Dihydroxy-3-methylpentanoate + NADP+ <=> (R)-3-Hydroxy-3-methyl-2-oxopentanoate + NADPH + H+ (R05068, EC 1.1.1.86). Catalysed by ketol-acid reductoisomerase: ilvC.
Step 9: (R)-2,3-Dihydroxy-3-methylpentanoate => (S)-3-Methyl-2-oxopentanoic acid. (R)-2,3-Dihydroxy-3-methylpentanoate <=> (S)-3-Methyl-2-oxopentanoic acid + H2O (R05070, EC 4.2.1.9). Catalysed by dihydroxy-acid dehydratase: ilvD.
Step 10: (S)-3-Methyl-2-oxopentanoic acid <=> L-Isoleucine. L-Isoleucine + 2-Oxoglutarate <=> (S)-3-Methyl-2-oxopentanoic acid + L-Glutamate (R02199, EC 2.6.1.42). Catalysed by branched-chain amino acid aminotransferase: GO485_05695.

[Citrate cycle, first carbon oxidation, oxaloacetate => 2-oxoglutarate (module M00010, complete in this genome)]
Step 1: Oxaloacetate + Acetyl-CoA => Citrate. Citrate + CoA <=> Acetyl-CoA + H2O + Oxaloacetate (R00351, EC 2.3.3.1, 2.3.3.5). Catalysed by citrate synthase: gltA (GO485_07945); 2-methylcitrate synthase: prpC (GO485_24100).
Step 2: Citrate => Isocitrate. Citrate <=> cis-Aconitate + H2O (R01325, EC 4.2.1.3). Catalysed by aconitate hydratase A / 2-methylisocitrate dehydratase: acnA (GO485_07995). Then: Isocitrate <=> cis-Aconitate + H2O (R01900, EC 4.2.1.3). Catalysed by aconitate hydratase A / 2-methylisocitrate dehydratase: acnA. Alternatively: Citrate <=> Isocitrate (R01324, EC 4.2.1.3). Catalysed by aconitate hydratase A / 2-methylisocitrate dehydratase: acnA.
Step 3: Isocitrate => 2-Oxoglutarate. Isocitrate + NADP+ <=> Oxalosuccinate + NADPH + H+ (R01899, EC 1.1.1.42). Catalysed by isocitrate dehydrogenase: GO485_15890, GO485_24025. Then: Oxalosuccinate <=> 2-Oxoglutarate + CO2 (R00268, EC 1.1.1.42). Catalysed by isocitrate dehydrogenase: GO485_15890, GO485_24025. Alternatively: Isocitrate + NADP+ <=> 2-Oxoglutarate + CO2 + NADPH + H+ (R00267, EC 1.1.1.42). Catalysed by isocitrate dehydrogenase: GO485_15890, GO485_24025.

[Leucine biosynthesis, 2-oxoisovalerate => 2-oxoisocaproate (module M00432, complete in this genome)]
Step 1: 3-Methyl-2-oxobutanoic acid + Acetyl-CoA => alpha-Isopropylmalate. alpha-Isopropylmalate + CoA <=> Acetyl-CoA + 3-Methyl-2-oxobutanoic acid + H2O (R01213, EC 2.3.3.13). Catalysed by 2-isopropylmalate synthase: GO485_07310, leuA (GO485_26310).
Step 2: alpha-Isopropylmalate => (2R,3S)-3-Isopropylmalate. alpha-Isopropylmalate <=> 2-Isopropylmaleate + H2O (R03968, EC 4.2.1.33). Catalysed by 3-isopropylmalate/(R)-2-methylmalate dehydratase large subunit: leuC (GO485_08625); 3-isopropylmalate/(R)-2-methylmalate dehydratase small subunit: leuD (GO485_08615). Then: (2R,3S)-3-Isopropylmalate <=> 2-Isopropylmaleate + H2O (R04001, EC 4.2.1.33). Catalysed by 3-isopropylmalate/(R)-2-methylmalate dehydratase large subunit: leuC; 3-isopropylmalate/(R)-2-methylmalate dehydratase small subunit: leuD.
Step 3: (2R,3S)-3-Isopropylmalate => 4-Methyl-2-oxopentanoate. (2R,3S)-3-Isopropylmalate + NAD+ <=> (2S)-2-Isopropyl-3-oxosuccinate + NADH + H+ (R04426, EC 1.1.1.85). Catalysed by 3-isopropylmalate dehydrogenase: leuB (GO485_08610). Then: 4-Methyl-2-oxopentanoate + CO2 <=> (2S)-2-Isopropyl-3-oxosuccinate (R01652). Non-enzymatic.

[Ornithine biosynthesis, glutamate => ornithine (module M00028, partly present)]
Step 1: L-Glutamate => N-Acetyl-L-glutamate. Acetyl-CoA + L-Glutamate <=> CoA + N-Acetyl-L-glutamate (R00259, EC 2.3.1.1). Catalysed by glutamate N-acetyltransferase / amino-acid N-acetyltransferase: argJ (GO485_21085); amino-acid N-acetyltransferase: GO485_09075.
Step 2: N-Acetyl-L-glutamate => N-Acetyl-L-glutamate 5-phosphate. ATP + N-Acetyl-L-glutamate <=> ADP + N-Acetyl-L-glutamate 5-phosphate (R02649, EC 2.7.2.8). Catalysed by acetylglutamate kinase: argB (GO485_16390).
Step 3: N-Acetyl-L-glutamate 5-phosphate => N-Acetyl-L-glutamate 5-semialdehyde. N-Acetyl-L-glutamate 5-semialdehyde + Orthophosphate + NADP+ <=> N-Acetyl-L-glutamate 5-phosphate + NADPH + H+ (R03443, EC 1.2.1.38). Catalysed by N-acetyl-gamma-glutamyl-phosphate reductase: GO485_20305.
Step 4: N-Acetyl-L-glutamate 5-semialdehyde => N-Acetylornithine. Reaction R02283. No gene is listed for this step.
Step 5: N-Acetylornithine => L-Ornithine. N-Acetylornithine + L-Glutamate <=> L-Ornithine + N-Acetyl-L-glutamate (R02282, EC 2.3.1.35). Catalysed by glutamate N-acetyltransferase / amino-acid N-acetyltransferase: argJ.

[Ectoine biosynthesis, aspartate => ectoine (module M00033, partly present)]
Step 1: L-Aspartate => 4-Phospho-L-aspartate. ATP + L-Aspartate <=> ADP + 4-Phospho-L-aspartate (R00480, EC 2.7.2.4). Catalysed by aspartate kinase: GO485_26905.
Step 2: 4-Phospho-L-aspartate => L-Aspartate 4-semialdehyde. L-Aspartate 4-semialdehyde + Orthophosphate + NADP+ <=> 4-Phospho-L-aspartate + NADPH + H+ (R02291, EC 1.2.1.11). Catalysed by aspartate-semialdehyde dehydrogenase: asd (GO485_08605).
Step 3: L-Aspartate 4-semialdehyde => L-2,4-Diaminobutanoate. L-Glutamate + L-Aspartate 4-semialdehyde <=> 2-Oxoglutarate + L-2,4-Diaminobutanoate (R06977, EC 2.6.1.76). Catalysed by diaminobutyrate-2-oxoglutarate transaminase: GO485_03150.
Step 4: L-2,4-Diaminobutanoate => N(gamma)-Acetyldiaminobutyrate. Reaction R06978. No gene is listed for this step.
Step 5: N(gamma)-Acetyldiaminobutyrate => Ectoine. Reaction R06979. No gene is listed for this step.

[Isoleucine biosynthesis, pyruvate => 2-oxobutanoate (module M00535, partly present)]
Step 1: Pyruvate => (R)-2-Methylmalate. Reaction R07399. No gene is listed for this step.
Step 2: (R)-2-Methylmalate => 2-Methylmaleate. (R)-2-Methylmalate <=> 2-Methylmaleate + H2O (R03896, EC 4.2.1.35). Catalysed by 3-isopropylmalate/(R)-2-methylmalate dehydratase large subunit: leuC; 3-isopropylmalate/(R)-2-methylmalate dehydratase small subunit: leuD.
Step 3: 2-Methylmaleate => D-erythro-3-Methylmalate. 2-Methylmaleate + H2O <=> D-erythro-3-Methylmalate (R03898, EC 4.2.1.35). Catalysed by 3-isopropylmalate/(R)-2-methylmalate dehydratase large subunit: leuC; 3-isopropylmalate/(R)-2-methylmalate dehydratase small subunit: leuD.
Step 4: D-erythro-3-Methylmalate => 2-Oxobutanoate. 2-Oxobutanoate + CO2 + NADH + H+ <=> D-erythro-3-Methylmalate + NAD+ (R00994, EC 1.1.1.85). Catalysed by 3-isopropylmalate dehydrogenase: leuB.

[Further reactions]
  2-Oxoglutarate <=> L-Glutamate. L-Alanine + 2-Oxoglutarate <=> Pyruvate + L-Glutamate (R00258, EC 2.6.1.2). Catalysed by alanine-synthesizing transaminase: GO485_08350.
  Links 2-Oxoglutarate + L-Phenylalanine and L-Glutamate + Phenylpyruvate. L-Phenylalanine + 2-Oxoglutarate <=> Phenylpyruvate + L-Glutamate (R00694, EC 2.6.1.1). Catalysed by aspartate aminotransferase: GO485_27850.
  Links 2-Oxoglutarate + L-Tyrosine and L-Glutamate + 3-(4-Hydroxyphenyl)pyruvate. L-Tyrosine + 2-Oxoglutarate <=> 3-(4-Hydroxyphenyl)pyruvate + L-Glutamate (R00734, EC 2.6.1.1). Catalysed by aspartate aminotransferase: GO485_27850.
  2-Oxoglutarate => Succinyl-CoA. 2-Oxoglutarate + CoA + NAD+ <=> Succinyl-CoA + CO2 + NADH + H+ (R08549, EC 1.2.1.105). Catalysed by 2-oxoglutarate dehydrogenase E1 component: GO485_07905; dihydrolipoyl dehydrogenase: lpdA (GO485_07890), lpdA (GO485_10270), GO485_14985; 2-oxoglutarate dehydrogenase E2 component (dihydrolipoamide succinyltransferase): odhB (GO485_07900).
  2-Oxoadipate => Glutaryl-CoA. 2-Oxoadipate + CoA + NAD+ <=> Glutaryl-CoA + CO2 + NADH + H+ (R01933, EC 1.2.1.-). Catalysed by dihydrolipoyl dehydrogenase: lpdA, GO485_14985; 2-oxoglutarate dehydrogenase E2 component (dihydrolipoamide succinyltransferase): odhB.
  2-Oxoadipate <=> L-2-Aminoadipate. L-2-Aminoadipate + 2-Oxoglutarate <=> 2-Oxoadipate + L-Glutamate (R01939, EC 2.6.1.39). Catalysed by 2-aminoadipate transaminase: GO485_06600.
  Pyruvate => Acetyl-CoA. Pyruvate + CoA + NAD+ <=> Acetyl-CoA + CO2 + NADH + H+ (R00209, EC 1.2.1.104). Catalysed by pyruvate dehydrogenase E1 component: aceE (GO485_10280); dihydrolipoyl dehydrogenase: lpdA, GO485_14985; pyruvate dehydrogenase E2 component (dihydrolipoyllysine-residue acetyltransferase): aceF (GO485_10275).
  3-Methyl-2-oxobutanoic acid => 2-Methylpropanoyl-CoA. 3-Methyl-2-oxobutanoic acid + CoA + NAD+ <=> 2-Methylpropanoyl-CoA + CO2 + NADH + H+ (R01210, EC 1.2.1.25). Catalysed by dihydrolipoyl dehydrogenase: lpdA, GO485_14985.
  2-Oxobutanoate <=> (S)-2-Aminobutanoate. (S)-2-Aminobutanoate + 2-Oxoglutarate <=> 2-Oxobutanoate + L-Glutamate (R10991, EC 2.6.1.42). Catalysed by branched-chain amino acid aminotransferase: GO485_05695.
  (S)-3-Methyl-2-oxopentanoic acid => (S)-2-Methylbutanoyl-CoA. (S)-3-Methyl-2-oxopentanoic acid + CoA + NAD+ <=> (S)-2-Methylbutanoyl-CoA + CO2 + NADH + H+ (R03171, EC 1.2.1.25). Catalysed by dihydrolipoyl dehydrogenase: lpdA, GO485_14985.
  Oxaloacetate <=> L-Aspartate. L-Aspartate + 2-Oxoglutarate <=> Oxaloacetate + L-Glutamate (R00355, EC 2.6.1.1). Catalysed by aspartate aminotransferase: GO485_27850.
  alpha-Isopropylmalate => (2R,3S)-3-Isopropylmalate. (2R,3S)-3-Isopropylmalate <=> alpha-Isopropylmalate (R10170, EC 4.2.1.33). Catalysed by 3-isopropylmalate/(R)-2-methylmalate dehydratase large subunit: leuC; 3-isopropylmalate/(R)-2-methylmalate dehydratase small subunit: leuD.
  (2R,3S)-3-Isopropylmalate => 4-Methyl-2-oxopentanoate. (2R,3S)-3-Isopropylmalate + NAD+ <=> 4-Methyl-2-oxopentanoate + CO2 + NADH + H+ (R10052, EC 1.1.1.85). Catalysed by 3-isopropylmalate dehydrogenase: leuB.
  4-Methyl-2-oxopentanoate <=> L-Leucine. L-Leucine + 2-Oxoglutarate <=> 4-Methyl-2-oxopentanoate + L-Glutamate (R01090, EC 2.6.1.42). Catalysed by branched-chain amino acid aminotransferase: GO485_05695.
  4-Methyl-2-oxopentanoate => 3-Methylbutanoyl-CoA. 4-Methyl-2-oxopentanoate + CoA + NAD+ <=> 3-Methylbutanoyl-CoA + CO2 + NADH + H+ (R01651, EC 1.2.1.25). Catalysed by dihydrolipoyl dehydrogenase: lpdA, GO485_14985.
  L-Alanine <=> Pyruvate. L-Alanine + Glyoxylate <=> Pyruvate + Glycine (R00369, EC 2.6.1.44, 2.6.1.-). Catalysed by alanine-glyoxylate transaminase / serine-glyoxylate transaminase / serine-pyruvate transaminase: GO485_27570; 2-aminoadipate transaminase: GO485_06600.
  2-(2'-Methylthio)ethylmalic acid <=> 3-(2'-Methylthio)ethylmalic acid (R08620, EC 4.2.1.170). Catalysed by 3-isopropylmalate/(R)-2-methylmalate dehydratase large subunit: leuC.
  Links 2-Oxo-5-methylthiopentanoic acid and Homomethionine. 2-Oxo-5-methylthiopentanoic acid + L-Amino acid <=> Homomethionine + 2-Oxo acid (R08622, EC 2.6.1.-). Catalysed by branched-chain amino acid aminotransferase: GO485_05695.
  2-(3'-Methylthio)propylmalic acid <=> 3-(3'-Methylthio)propylmalic acid (R08624, EC 4.2.1.170). Catalysed by 3-isopropylmalate/(R)-2-methylmalate dehydratase large subunit: leuC.
  Links 2-Oxo-6-methylthiohexanoic acid and Dihomomethionine. 2-Oxo-6-methylthiohexanoic acid + L-Amino acid <=> Dihomomethionine + 2-Oxo acid (R08626, EC 2.6.1.-). Catalysed by branched-chain amino acid aminotransferase: GO485_05695.
  2-(4'-Methylthio)butylmalic acid <=> 3-(4'-Methylthio)butylmalic acid (R08628, EC 4.2.1.170). Catalysed by 3-isopropylmalate/(R)-2-methylmalate dehydratase large subunit: leuC.
  2-(5'-Methylthio)pentylmalic acid <=> 3-(5'-Methylthio)pentylmalic acid (R08634, EC 4.2.1.170). Catalysed by 3-isopropylmalate/(R)-2-methylmalate dehydratase large subunit: leuC.
  2-(6'-Methylthio)hexylmalic acid <=> 3-(6'-Methylthio)hexylmalic acid (R08641, EC 4.2.1.170). Catalysed by 3-isopropylmalate/(R)-2-methylmalate dehydratase large subunit: leuC.
  2-(7'-Methylthio)heptylmalic acid <=> 3-(7'-Methylthio)heptylmalic acid (R08645, EC 4.2.1.170). Catalysed by 3-isopropylmalate/(R)-2-methylmalate dehydratase large subunit: leuC.

[Modules complete in this genome]
  Valine/isoleucine biosynthesis, pyruvate => valine / 2-oxobutanoate => isoleucine (M00019)
  Citrate cycle, first carbon oxidation, oxaloacetate => 2-oxoglutarate (M00010)
  Citrate cycle, second carbon oxidation, 2-oxoglutarate => oxaloacetate (M00011)
  Leucine biosynthesis, 2-oxoisovalerate => 2-oxoisocaproate (M00432)
  Pyruvate oxidation, pyruvate => acetyl-CoA (M00307)
